Valine, leucine and isoleucine degradation - Haemophilus influenzae F3031 (nontypeable)
KEGG pathway hif00280
Organism: Haemophilus influenzae F3031 (nontypeable) (Prokaryotes > Bacteria > other Gammaproteobacteria > Haemophilus)
The steps and any description are KEGG's general ones. This genome's genes are matched to them by orthology.
Class: Metabolism > Amino acid metabolism

Reactions
  L-Leucine <=> 4-Methyl-2-oxopentanoate. L-Leucine + 2-Oxoglutarate <=> 4-Methyl-2-oxopentanoate + L-Glutamate (R01090, EC 2.6.1.42). Catalysed by branched-chain amino acid aminotransferase: HIBPF_10710.
  Enzyme N6-(dihydrolipoyl)lysine => Enzyme N6-(lipoyl)lysine. Enzyme N6-(dihydrolipoyl)lysine + NAD+ <=> Enzyme N6-(lipoyl)lysine + NADH + H+ (R07618, EC 1.8.1.4). Catalysed by dihydrolipoyl dehydrogenase: HIBPF_06070.
  L-Valine <=> 3-Methyl-2-oxobutanoic acid. L-Valine + 2-Oxoglutarate <=> 3-Methyl-2-oxobutanoic acid + L-Glutamate (R01214, EC 2.6.1.42). Catalysed by branched-chain amino acid aminotransferase: HIBPF_10710.
  L-Isoleucine <=> (S)-3-Methyl-2-oxopentanoic acid. L-Isoleucine + 2-Oxoglutarate <=> (S)-3-Methyl-2-oxopentanoic acid + L-Glutamate (R02199, EC 2.6.1.42). Catalysed by branched-chain amino acid aminotransferase: HIBPF_10710.
